AGORA2 Lactobacillus iners LactinV 11V1 d: Fatty acid synthesis
Organism: Lactobacillus iners LactinV 11V1 d
49 reactions.
Reactions are grouped by the subsystem they have in other AGORA2 strains.

- 10-methyl-3-hydroxy-dodecanoyl-ACP -> 10-methyl-trans-dodec-2-enoyl-ACP + Water in the cytoplasm. 10-methyl-3-hydroxy-dodecanoyl-ACP hydro-lyase (EC 4.2.1.59), no gene assigned.
- 10-methyl-trans-dodec-2-enoyl-ACP + proton + Nicotinamide adenine dinucleotide phosphate - reduced -> 10-methyl-dodecanoyl-ACP + Nicotinamide adenine dinucleotide phosphate in the cytoplasm. 10mtddec2eACP[c][e]:nad[c]P+ oxidoreductase (A-specific) (EC 1.3.1.10), no gene assigned.
- 10-methyl-dodecanoyl-ACP + proton + Malonyl-[acyl-carrier protein] -> 12-methyl-3-oxo-tetra-decanoyl-ACP + acyl carrier protein + Carbon dioxide in the cytoplasm. 10-methyl-dodecanoyl-ACPmalonyl-[acyl-carrier-protein] C-acyltransferase (decarboxylating) (EC 2.3.1.41), no gene assigned.
- 12-methyl-3-oxo-tetra-decanoyl-ACP + proton + Nicotinamide adenine dinucleotide phosphate - reduced <-> 12-methyl-3-hydroxy-tetra-decanoyl-ACP + Nicotinamide adenine dinucleotide phosphate in the cytoplasm. 12-methyl-3-oxo-tetra-decanoyl-ACPNADP+ oxidoreductase (EC 1.1.1.100), no gene assigned.
- 12-methyl-3-hydroxy-tetra-decanoyl-ACP -> 12-methyl-trans-tetra-dec-2-enoyl-ACP + Water in the cytoplasm. 12-methyl-3-hydroxy-tetra-decanoyl-ACP hydro-lyase (EC 4.2.1.59), no gene assigned.
- 12-methyl-trans-tetra-dec-2-enoyl-ACP + proton + Nicotinamide adenine dinucleotide - reduced -> 12-methyl-tetra-decanoyl-ACP + Nicotinamide adenine dinucleotide in the cytoplasm. 12-methyl-trans-tetra-dec-2-enoyl-ACPNAD+ oxidoreductase (A-specific) (EC 1.3.1.9), no gene assigned.
- 12-methyl-tetra-decanoyl-ACP + proton + Malonyl-[acyl-carrier protein] -> 14-methyl-3-oxo-hexa-decanoyl-ACP + acyl carrier protein + Carbon dioxide in the cytoplasm. 12-methyl-tetra-decanoyl-ACPmalonyl-[acyl-carrier-protein] C-acyltransferase (decarboxylating) (EC 2.3.1.41), no gene assigned.
- 14-methyl-3-oxo-hexa-decanoyl-ACP + proton + Nicotinamide adenine dinucleotide phosphate - reduced <-> 14-methyl-3-hydroxy-hexa-decanoyl-ACP + Nicotinamide adenine dinucleotide phosphate in the cytoplasm. 14-methyl-3-oxo-hexa-decanoyl-ACPNADP+ oxidoreductase (EC 1.1.1.100), no gene assigned.
- 14-methyl-3-hydroxy-hexa-decanoyl-ACP -> 14-methyl-trans-hexa-dec-2-enoyl-ACP + Water in the cytoplasm. 14-methyl-3-hydroxy-hexa-decanoyl-ACP hydro-lyase (EC 4.2.1.59), no gene assigned.
- 14-methyl-trans-hexa-dec-2-enoyl-ACP + proton + Nicotinamide adenine dinucleotide phosphate - reduced -> 14-methyl-hexa-decanoyl-ACP + Nicotinamide adenine dinucleotide phosphate in the cytoplasm. 14mtpalm2eACP[c][e]:nad[c]P+ oxidoreductase (A-specific) (EC 1.3.1.10), no gene assigned.
- 7 acyl carrier protein + 7 Carbon dioxide + 8 Water + 16 Nicotinamide adenine dinucleotide phosphate + Octadecanoyl-ACP (n-C18:0ACP) -> Acetoacetyl-ACP + 23 proton + 7 Malonyl-[acyl-carrier protein] + 16 Nicotinamide adenine dinucleotide phosphate - reduced in the cytoplasm. Fatty acid biosynthesis (n-C18:0), reversed, no gene assigned.
- 11-methyl-dodecanoyl-ACP + proton + Malonyl-[acyl-carrier protein] -> 13-methyl-3-oxo-tetra-decanoyl-ACP + acyl carrier protein + Carbon dioxide in the cytoplasm. 11-methyl-dodecanoyl-ACPmalonyl-[acyl-carrier-protein] C-acyltransferase (decarboxylating) (EC 2.3.1.41), no gene assigned.
- 13-methyl-3-oxo-tetra-decanoyl-ACP + proton + Nicotinamide adenine dinucleotide phosphate - reduced <-> 13-methyl-3-hydroxy-tetra-decanoyl-ACP + Nicotinamide adenine dinucleotide phosphate in the cytoplasm. 13-methyl-3-oxo-tetra-decanoyl-ACPNADP+ oxidoreductase (EC 1.1.1.100), no gene assigned.
- 13-methyl-3-hydroxy-tetra-decanoyl-ACP -> 13-methyl-trans-tetra-dec-2-enoyl-ACP + Water in the cytoplasm. 13-methyl-3-hydroxy-tetra-decanoyl-ACP hydro-lyase (EC 4.2.1.59), no gene assigned.
- 13-methyl-trans-tetra-dec-2-enoyl-ACP + proton + Nicotinamide adenine dinucleotide - reduced -> 13-methyl-tetra-decanoyl-ACP + Nicotinamide adenine dinucleotide in the cytoplasm. 13-methyl-trans-tetra-dec-2-enoyl-ACPNAD+ oxidoreductase (A-specific) (EC 1.3.1.9), no gene assigned.
- 13-methyl-tetra-decanoyl-ACP + proton + Malonyl-[acyl-carrier protein] -> 15-methyl-3-oxo-hexa-decanoyl-ACP + acyl carrier protein + Carbon dioxide in the cytoplasm. 13-methyl-tetra-decanoyl-ACPmalonyl-[acyl-carrier-protein] C-acyltransferase (decarboxylating) (EC 2.3.1.41), no gene assigned.
- 15-methyl-3-oxo-hexa-decanoyl-ACP + proton + Nicotinamide adenine dinucleotide phosphate - reduced <-> 15-methyl-3-hydroxy-hexa-decanoyl-ACP + Nicotinamide adenine dinucleotide phosphate in the cytoplasm. 15-methyl-3-oxo-hexa-decanoyl-ACPNADP+ oxidoreductase (EC 1.1.1.100), no gene assigned.
- 15-methyl-3-hydroxy-hexa-decanoyl-ACP -> 15-methyl-trans-hexa-dec-2-enoyl-ACP + Water in the cytoplasm. 15-methyl-3-hydroxy-hexa-decanoyl-ACP hydro-lyase (EC 4.2.1.59), no gene assigned.
- 15-methyl-trans-hexa-dec-2-enoyl-ACP + proton + Nicotinamide adenine dinucleotide phosphate - reduced -> 15-methyl-hexa-decanoyl-ACP + Nicotinamide adenine dinucleotide phosphate in the cytoplasm. 15mtpalm2eACP[c][e]:nad[c]P+ oxidoreductase (A-specific) (EC 1.3.1.10), no gene assigned.
- 3-methylbutanoyl-ACP,isovaleryl-ACP + proton + Malonyl-[acyl-carrier protein] -> 5-methyl-3-oxo-hexanoyl-ACP + acyl carrier protein + Carbon dioxide in the cytoplasm. 3-methylbutanoyl-ACPmalonyl-[acyl-carrier-protein] C-acyltransferase (decarboxylating) (EC 2.3.1.41), no gene assigned.
- 5-methyl-3-oxo-hexanoyl-ACP + proton + Nicotinamide adenine dinucleotide phosphate - reduced <-> 5-methyl-3-hydroxy-hexanoyl-ACP + Nicotinamide adenine dinucleotide phosphate in the cytoplasm. 5-methyl-3-oxo-hexanoyl-ACPNADP+ oxidoreductase (EC 1.1.1.100), no gene assigned.
- 5-methyl-3-hydroxy-hexanoyl-ACP -> 5-methyl-trans-hex-2-enoyl-ACP + Water in the cytoplasm. 5-methyl-3-hydroxy-hexanoyl-ACP hydro-lyase (EC 4.2.1.59), no gene assigned.
- 5-methyl-trans-hex-2-enoyl-ACP + proton + Nicotinamide adenine dinucleotide phosphate - reduced -> 5-methyl-hexanoyl-ACP + Nicotinamide adenine dinucleotide phosphate in the cytoplasm. 5mthex2eACP[c][e]:nad[c]P+ oxidoreductase (A-specific) (EC 1.3.1.10), no gene assigned.
- 5-methyl-hexanoyl-ACP + proton + Malonyl-[acyl-carrier protein] -> 7-methyl-3-oxo-octanoyl-ACP + acyl carrier protein + Carbon dioxide in the cytoplasm. 5-methyl-hexanoyl-ACPmalonyl-[acyl-carrier-protein] C-acyltransferase (decarboxylating) (EC 2.3.1.41), no gene assigned.
- 7-methyl-3-oxo-octanoyl-ACP + proton + Nicotinamide adenine dinucleotide phosphate - reduced <-> 7-methyl-3-hydroxy-octanoyl-ACP + Nicotinamide adenine dinucleotide phosphate in the cytoplasm. 7-methyl-3-oxo-octanoyl-ACPNADP+ oxidoreductase (EC 1.1.1.100), no gene assigned.
- 7-methyl-3-hydroxy-octanoyl-ACP -> 7-methyl-trans-oct-2-enoyl-ACP + Water in the cytoplasm. 7-methyl-3-hydroxy-octanoyl-ACP hydro-lyase (EC 4.2.1.59), no gene assigned.
- 7-methyl-trans-oct-2-enoyl-ACP + proton + Nicotinamide adenine dinucleotide phosphate - reduced -> 7-methyl-octanoyl-ACP + Nicotinamide adenine dinucleotide phosphate in the cytoplasm. 7mtoct2eACP[c][e]:nad[c]P+ oxidoreductase (A-specific) (EC 1.3.1.10), no gene assigned.
- 7-methyl-octanoyl-ACP + proton + Malonyl-[acyl-carrier protein] -> 9-methyl-3-oxo-decanoyl-ACP + acyl carrier protein + Carbon dioxide in the cytoplasm. 7-methyl-octanoyl-ACPmalonyl-[acyl-carrier-protein] C-acyltransferase (decarboxylating) (EC 2.3.1.41), no gene assigned.
- 9-methyl-3-oxo-decanoyl-ACP + proton + Nicotinamide adenine dinucleotide phosphate - reduced <-> 9-methyl-3-hydroxy-decanoyl-ACP + Nicotinamide adenine dinucleotide phosphate in the cytoplasm. 9-methyl-3-oxo-decanoyl-ACPNADP+ oxidoreductase (EC 1.1.1.100), no gene assigned.
- 9-methyl-3-hydroxy-decanoyl-ACP -> 9-methyl-trans-dec-2-enoyl-ACP + Water in the cytoplasm. 9-methyl-3-hydroxy-decanoyl-ACP hydro-lyase (EC 4.2.1.59), no gene assigned.
- 9-methyl-trans-dec-2-enoyl-ACP + proton + Nicotinamide adenine dinucleotide - reduced -> 9-methyl-decanoyl-ACP + Nicotinamide adenine dinucleotide in the cytoplasm. 9-methyl-trans-dec-2-enoyl-ACPNAD+ oxidoreductase (A-specific) (EC 1.3.1.9), no gene assigned.
- 9-methyl-decanoyl-ACP + proton + Malonyl-[acyl-carrier protein] -> 11-methyl-3-oxo-dodecanoyl-ACP + acyl carrier protein + Carbon dioxide in the cytoplasm. 9-methyl-decanoyl-ACPmalonyl-[acyl-carrier-protein] C-acyltransferase (decarboxylating) (EC 2.3.1.41), no gene assigned.
- 11-methyl-3-oxo-dodecanoyl-ACP + proton + Nicotinamide adenine dinucleotide phosphate - reduced <-> 11-methyl-3-hydroxy-dodecanoyl-ACP + Nicotinamide adenine dinucleotide phosphate in the cytoplasm. 11-methyl-3-oxo-dodecanoyl-ACPNADP+ oxidoreductase (EC 1.1.1.100), no gene assigned.
- 11-methyl-3-hydroxy-dodecanoyl-ACP -> 11-methyl-trans-dodec-2-enoyl-ACP + Water in the cytoplasm. 11-methyl-3-hydroxy-dodecanoyl-ACP hydro-lyase (EC 4.2.1.59), no gene assigned.
- 11-methyl-trans-dodec-2-enoyl-ACP + proton + Nicotinamide adenine dinucleotide - reduced -> 11-methyl-dodecanoyl-ACP + Nicotinamide adenine dinucleotide in the cytoplasm. 11-methyl-trans-dodec-2-enoyl-ACPNAD+ oxidoreductase (A-specific) (EC 1.3.1.9), no gene assigned.
- 2-methylbutanoyl-ACP,2-methylbutyryl-ACP + proton + Malonyl-[acyl-carrier protein] -> 4-methyl-3-oxo-hexanoyl-ACP + acyl carrier protein + Carbon dioxide in the cytoplasm. 4-methyl-3-oxo-hexanoyl-ACPmalonyl-[acyl-carrier-protein] C-acyltransferase (decarboxylating) (EC 2.3.1.41), no gene assigned.
- 4-methyl-3-oxo-hexanoyl-ACP + proton + Nicotinamide adenine dinucleotide phosphate - reduced <-> 4-methyl-3-hydroxy-hexanoyl-ACP + Nicotinamide adenine dinucleotide phosphate in the cytoplasm. 4-methyl-3-oxo-hexanoyl-ACPNADP+ oxidoreductase (EC 1.1.1.100), no gene assigned.
- 4-methyl-3-hydroxy-hexanoyl-ACP -> 4-methyl-trans-hex-2-enoyl-ACP + Water in the cytoplasm. 4-methyl-3-hydroxy-hexanoyl-ACP hydro-lyase (EC 4.2.1.59), no gene assigned.
- 4-methyl-trans-hex-2-enoyl-ACP + proton + Nicotinamide adenine dinucleotide phosphate - reduced -> 4-methyl-hexanoyl-ACP + Nicotinamide adenine dinucleotide phosphate in the cytoplasm. 4mthex2eACP[c][e]:nad[c]P+ oxidoreductase (A-specific) (EC 1.3.1.10), no gene assigned.
- 4-methyl-hexanoyl-ACP + proton + Malonyl-[acyl-carrier protein] -> 6-methyl-3-oxo-octanoyl-ACP + acyl carrier protein + Carbon dioxide in the cytoplasm. 4-methyl-hexanoyl-ACPmalonyl-[acyl-carrier-protein] C-acyltransferase (decarboxylating) (EC 2.3.1.41), no gene assigned.
- 6-methyl-3-oxo-octanoyl-ACP + proton + Nicotinamide adenine dinucleotide phosphate - reduced <-> 6-methyl-3-hydroxy-octanoyl-ACP + Nicotinamide adenine dinucleotide phosphate in the cytoplasm. 6-methyl-3-oxo-octanoyl-ACPNADP+ oxidoreductase (EC 1.1.1.100), no gene assigned.
- 6-methyl-3-hydroxy-octanoyl-ACP -> 6-methyl-trans-oct-2-enoyl-ACP + Water in the cytoplasm. 6-methyl-3-hydroxy-octanoyl-ACP hydro-lyase (EC 4.2.1.59), no gene assigned.
- 6-methyl-trans-oct-2-enoyl-ACP + proton + Nicotinamide adenine dinucleotide - reduced -> 6-methyl-octanoyl-ACP + Nicotinamide adenine dinucleotide in the cytoplasm. 6-methyl-trans-oct-2-enoyl-ACPNAD+ oxidoreductase (A-specific) (EC 1.3.1.9), no gene assigned.
- 6-methyl-octanoyl-ACP + proton + Malonyl-[acyl-carrier protein] -> 8-methyl-3-oxo-decanoyl-ACP + acyl carrier protein + Carbon dioxide in the cytoplasm. 6-methyl-octanoyl-ACPmalonyl-[acyl-carrier-protein] C-acyltransferase (decarboxylating) (EC 2.3.1.41), no gene assigned.
- 8-methyl-3-oxo-decanoyl-ACP + proton + Nicotinamide adenine dinucleotide phosphate - reduced <-> 8-methyl-3-hydroxy-decanoyl-ACP + Nicotinamide adenine dinucleotide phosphate in the cytoplasm. 8-methyl-3-oxo-decanoyl-ACPNADP+ oxidoreductase (EC 1.1.1.100), no gene assigned.
- 8-methyl-3-hydroxy-decanoyl-ACP -> 8-methyl-trans-dec-2-enoyl-ACP + Water in the cytoplasm. 8-methyl-3-hydroxy-decanoyl-ACP hydro-lyase (EC 4.2.1.59), no gene assigned.
- 8-methyl-trans-dec-2-enoyl-ACP + proton + Nicotinamide adenine dinucleotide - reduced -> 8-methyl-decanoyl-ACP + Nicotinamide adenine dinucleotide in the cytoplasm. 8-methyl-trans-dec-2-enoyl-ACPNAD+ oxidoreductase (A-specific) (EC 1.3.1.9), no gene assigned.
- 8-methyl-decanoyl-ACP + proton + Malonyl-[acyl-carrier protein] -> 10-methyl-3-oxo-dodecanoyl-ACP + acyl carrier protein + Carbon dioxide in the cytoplasm. 8-methyl-decanoyl-ACPmalonyl-[acyl-carrier-protein] C-acyltransferase (decarboxylating) (EC 2.3.1.41), no gene assigned.
- 10-methyl-3-oxo-dodecanoyl-ACP + proton + Nicotinamide adenine dinucleotide phosphate - reduced <-> 10-methyl-3-hydroxy-dodecanoyl-ACP + Nicotinamide adenine dinucleotide phosphate in the cytoplasm. 10-methyl-3-oxo-dodecanoyl-ACPNADP+ oxidoreductase (EC 1.1.1.100), no gene assigned.